1261066.4 (emmamglass/bacterialvaginosis_interactions): Pentose phosphate pathway
Organism: Gardnerella vaginalis JCP8108
15 reactions and 21 genes.
The model file names no subsystems; reactions are grouped by the subsystem or pathway that their identifiers have in BiGG, VMH, KEGG or MetaCyc, so a group may be only a fragment of its pathway.
Identifiers like phau:PH4a_17015 are KEGG genes, often of other species, which seem to stand in for this genome's matching genes.

reaction | equation | compartment | EC | gene rule | PMID
rxn33469_c: Ribokinase | D-Ribose + ATP <=> ribose-5-phosphate + ADP + H+ | cytosol | 2.7.1.15 | phau:PH4a_17015 or mbj:KQ51_01759 or gvg:HMPREF0421_21161 or gvg:HMPREF0421_20202 | -
rxn38284_c: 5-phosphoribose isomerase | ribose-5-phosphate <=> D-Ribulose5-phosphate | cytosol | 5.3.1.6 | gvh:HMPREF9231_1170 | -
rxn38009_c: Phosphogluconate Dehydrogenase (Decarboxylating) | 6-Phospho-D-gluconate + NADP <=> CO2 + D-Ribulose5-phosphate + NADPH | cytosol | 1.1.1.351, 1.1.1.44 | gvg:HMPREF0421_21329 or snu:SPNA45_01674 or gvg:HMPREF0421_20299 | -
rxn28146_c: Erythrose-4-Phosphate Epimerase | D-Ribulose5-phosphate <=> D-Xylulose5-phosphate | cytosol | 5.1.3.1 | gvh:HMPREF9231_0758 | -
rxn34273_c: Transketolase | D-Xylulose5-phosphate + alpha-D-Ribose 5-phosphate <=> Glyceraldehyde3-phosphate + Sedoheptulose7-phosphate | cytosol | 2.2.1.1 | gvg:HMPREF0421_20791 or apv:Apar_0129 | -
rxn33318_c: Transaldolase | Glyceraldehyde3-phosphate + Sedoheptulose7-phosphate <=> D-fructose-6-phosphate + D-Erythrose4-phosphate | cytosol | 2.2.1.2 | gvg:HMPREF0421_20790 | -
rxn27536_c: D-Fructose 6-phosphate:D-glyceraldehyde-3-phosphate glycolaldehyde transferase | D-Xylulose5-phosphate + D-Erythrose4-phosphate <=> Glyceraldehyde3-phosphate + 6-O-phosphonato-beta-D-fructofuranose | cytosol | 2.2.1.1 | gvg:HMPREF0421_20791 or apv:Apar_0129 | -
rxn16622_c: D-Arabino-Hex-3-Ulose-6-Phosphate Isomerase | D-arabino-6-Phospho-hex-3-ulose <=> 6-O-phosphonato-beta-D-fructofuranose | cytosol | 5.3.1.27 | gvg:HMPREF0421_21239 | -
rxn01187_c: D-Xylulose 5-Phosphate D-Glyceraldehyde-3-Phosphate-Lyase (Adding Phosphate; Acetyl-Phosphate-Forming) | Phosphate + D-Xylulose5-phosphate => H2O + Glyceraldehyde3-phosphate + Acetylphosphate | cytosol | 4.1.2.22, 4.1.2.9 | gvg:HMPREF0421_20576 | -
rxn38273_c: 5-phosphoribose pyrophosphorylase | ATP + ribose-5-phosphate <=> PRPP + AMP + H+ | cytosol | 2.7.6.1 | gvh:HMPREF9231_0378 or gvh:HMPREF9231_0708 | -
rxn01987_c: Deoxyribokinase | deoxyribose-5-phosphate + ADP + H+ <=> Thyminose + ATP | cytosol | 2.7.1.15 | phau:PH4a_17015 or mbj:KQ51_01759 or gvg:HMPREF0421_21161 or gvg:HMPREF0421_20202 | -
rxn34262_c: Phosphoglucomutase | Ribose 1-phosphate <=> alpha-D-Ribose 5-phosphate | cytosol | 5.4.2.2, 5.4.2.7 | stur:STURON_00823 or gvg:HMPREF0421_20388 | -
rxn34226_c: Gluconokinase | GLCN + ATP <=> ADP + H+ + 6-Phospho-D-gluconate | cytosol | 2.7.1.12 | gvg:HMPREF0421_20297 | -
rxn19018_c: 6-Phosphogluconolactonase | H2O + 6-phospho-D-glucono-1-5-lactone <=> H+ + 6-Phospho-D-gluconate | cytosol | 3.1.1.31 | gvg:HMPREF0421_21328 | -
rxn38115_c: 6-phosphoglucose dehydrogenase | NADP + beta-D-Glucose 6-phosphate <=> 6-phospho-D-glucono-1-5-lactone + NADPH + H+ | cytosol | 1.1.1.49 | gvg:HMPREF0421_21326 | -